Transport, Outer Membrane Porin in an organism or community that the file does not name
Subsystem of SRR9275493.asm1 (Gibbons-Lab/2021_microbiome_course_data), a genome-scale metabolic model of an organism or community that the file does not name. It holds 76 reactions and 1 gene.
The model file names no subsystems; reactions are grouped by the subsystem or pathway that their identifiers have in BiGG, VMH, KEGG or MetaCyc, so a group may be only a fragment of its pathway.

- 4-Aminobutanoate [extracellular space] <=> 4-Aminobutanoate [periplasm]. 4-aminobutyrate transport via diffusion (extracellular to periplasm), no gene assigned.
- N-Acetyl-D-glucosamine [extracellular space] <=> N-Acetyl-D-glucosamine [periplasm]. N-Acetyl-D-glucosamine transport via diffusion (extracellular to periplasm), no gene assigned.
- Adenine [extracellular space] <=> Adenine [periplasm]. Adenine transport via diffusion (extracellular to periplasm), no gene assigned.
- 2-Aminoethylphosphonate [extracellular space] <=> 2-Aminoethylphosphonate [periplasm]. AEP transport via diffusion extracellular to periplasm, no gene assigned.
- L-Alanine [extracellular space] <=> L-Alanine [periplasm]. L-alanine transport via diffusion (extracellular to periplasm), no gene assigned.
- N-Acetyl-D-glucosamine(anhydrous)N-Acetylmuramic acid [extracellular space] <=> N-Acetyl-D-glucosamine(anhydrous)N-Acetylmuramic acid [periplasm]. GlcNAc-anhMurNAc transport via diffusion (extracellular to periplasm), no gene assigned.
- Arbutin [extracellular space] => Arbutin [periplasm]. Arbutin transport via diffusion (extracellular to periplasm), no gene assigned.
- L-Arabinose [extracellular space] <=> L-Arabinose [periplasm]. L-arabinose transport via diffusion (extracellular to periplasm), no gene assigned.
- L-Arginine [extracellular space] <=> L-Arginine [periplasm]. L-arginine transport via diffusion (extracellular to periplasm), no gene assigned.
- Arsenite [extracellular space] <=> Arsenite [periplasm]. Arsenite transport via diffusion (extracellular to periplasm), no gene assigned.
- Beta-Alanine [extracellular space] <=> Beta-Alanine [periplasm]. Beta-alanine transport via diffusion (extracellular to periplasm), no gene assigned.
- Cadmium [extracellular space] <=> Cadmium [periplasm]. Cadmium (Cd+2) transport via diffusion (extracellular to periplasm), no gene assigned.
- Choline [extracellular space] <=> Choline [periplasm]. Choline transport via diffusion (extracellular to periplasm), no gene assigned.
- N,N'-diacetylchitobiose [extracellular space] <=> N,N'-diacetylchitobiose [periplasm]. Chitobiose transport via diffusion (extracellular to periplasm), no gene assigned.
- Citrate [extracellular space] <=> Citrate [periplasm]. Citrate transport via diffusion (extracellular to periplasm), no gene assigned.
- Cellobiose [extracellular space] <=> Cellobiose [periplasm]. Cellobiose transport transport via diffusion extracellular to periplasm, no gene assigned.
- Chloride [extracellular space] <=> Chloride [periplasm]. Chloride (Cl-1) transport via diffusion (extracellular to periplasm), no gene assigned.
- Chloramphenicol [extracellular space] <=> Chloramphenicol [periplasm]. Chloramphenicol transport via diffusion (extracellular to periplasm), no gene assigned.
- CO2 [extracellular space] <=> CO2 [periplasm]. CO2 transport via diffusion (extracellular to periplasm), spontaneous (no gene).
- L-Carnitine [extracellular space] <=> L-Carnitine [periplasm]. L-carnitine transport via diffusion (extracellular to periplasm), no gene assigned.
- Decanoate (n-C10:0) [extracellular space] <=> Decanoate (n-C10:0) [periplasm]. Decanoate transport via diffusion (extracellular to periplasm), no gene assigned.
- D-Serine [extracellular space] <=> D-Serine [periplasm]. D-serine transport via diffusion (extracellular to periplasm), no gene assigned.
- Ethanolamine [extracellular space] <=> Ethanolamine [periplasm]. Ethanolamine transport via diffusion (extracellular), no gene assigned.
- Fe2+ [extracellular space] <=> Fe2+ [periplasm]. Iron (II) transport via diffusion (extracellular to periplasm), no gene assigned.
- Iron (Fe3+) [extracellular space] <=> Iron (Fe3+) [periplasm]. Iron (III) transport via diffusion (extracellular to periplasm), no gene assigned.
- Sn-Glycero-3-phosphocholine [extracellular space] <=> Sn-Glycero-3-phosphocholine [periplasm]. Glycero-3-phosphocholine transport via diffusion (extracellular to periplasm), no gene assigned.
- Sn-Glycero-3-phosphoethanolamine [extracellular space] <=> Sn-Glycero-3-phosphoethanolamine [periplasm]. Glycero-3-phosphoethanolamine transport via diffusion (extracellular to periplasm), no gene assigned.
- Sn-Glycero-3-phospho-1-inositol [extracellular space] <=> Sn-Glycero-3-phospho-1-inositol [periplasm]. Glycero-3-phospho-1-inositol transport via diffusion (extracellular to periplasm), no gene assigned.
- Glycerophosphoserine [extracellular space] <=> Glycerophosphoserine [periplasm]. Glycerophosphserine transport via diffusion (extracellular to periplasm), no gene assigned.
- D-Galactose [extracellular space] <=> D-Galactose [periplasm]. D-galactose transport via diffusion (extracellular to periplasm), no gene assigned.
- L-Glutamine [extracellular space] <=> L-Glutamine [periplasm]. L-glutamine transport via diffusion (extracellular to periplasm), no gene assigned.
- Glycine betaine [extracellular space] <=> Glycine betaine [periplasm]. Glycine betaine transport via diffusion (extracellular to periplasm), no gene assigned.
- H2O [extracellular space] <=> H2O [periplasm]. H2O transport via diffusion (extracellular to periplasm), spontaneous (no gene).
- L-Histidine [extracellular space] <=> L-Histidine [periplasm]. L-histidine transport via diffusion (extracellular to periplasm), no gene assigned.
- L-Homoserine [extracellular space] <=> L-Homoserine [periplasm]. L-homoserine transport via diffusion (extracellular to periplasm), no gene assigned.
- Hexanoate (n-C6:0) [extracellular space] <=> Hexanoate (n-C6:0) [periplasm]. Hexanoate transport via diffusion (extracellular to periplasm), no gene assigned.
- Isocitrate [extracellular space] <=> Isocitrate [periplasm]. Citrate transport via diffusion extracellular to periplasm, no gene assigned.
- L-alanine-L-glutamate [extracellular space] <=> L-alanine-L-glutamate [periplasm]. L-alanyl-L-glutamate transport via diffusion (extracellular to periplasm), no gene assigned.
- Lactose [extracellular space] <=> Lactose [periplasm]. Lactose transport via diffusion (extracellular to periplasm), no gene assigned.
- L-Lysine [extracellular space] <=> L-Lysine [periplasm]. L-lysine transport via diffusion (extracellular to periplasm), no gene assigned.
- D-Mannose [extracellular space] <=> D-Mannose [periplasm]. D-mannose transport via diffusion (extracellular to periplasm), no gene assigned.
- Methanol [extracellular space] <=> Methanol [periplasm]. Methanol transport via diffusion (extracellular to periplasm), spontaneous (no gene).
- D-Methionine [extracellular space] <=> D-Methionine [periplasm]. D-methionine transport via diffusion (extracellular to periplasm), no gene assigned.
- Magnesium [extracellular space] <=> Magnesium [periplasm]. Magnesium (Mg+2) transport via diffusion (extracellular to periplasm), no gene assigned.
- S-Methyl-L-methionine [extracellular space] <=> S-Methyl-L-methionine [periplasm]. S-methyl-L-methionine transport via diffusion (extracellular to periplasm), no gene assigned.
- Ammonium [extracellular space] <=> Ammonium [periplasm]. Ammonia transport via diffusion (extracellular to periplasm), spontaneous (no gene).
- Nickel [extracellular space] <=> Nickel [periplasm]. Nickel transport via diffusion (extracellular to periplasm), no gene assigned.
- Nitrite [extracellular space] <=> Nitrite [periplasm]. Nitrite transport via diffusion (extracellular to periplasm), no gene assigned.
- Nitrate [extracellular space] <=> Nitrate [periplasm]. Nitrate transport via diffusion (extracellular to periplasm), no gene assigned.
- O2 [extracellular space] <=> O2 [periplasm]. Oxygen transport via diffusion (extracellular to periplasm), spontaneous (no gene).
- Octanoate (n-C8:0) [extracellular space] <=> Octanoate (n-C8:0) [periplasm]. Octanoate transport via diffusion (extracellular to periplasm), no gene assigned.
- Ornithine [extracellular space] <=> Ornithine [periplasm]. Ornithine transport via diffusion (extracellular to periplasm), no gene assigned.
- Phenylacetaldehyde [extracellular space] <=> Phenylacetaldehyde [periplasm]. Phenethylacetaldehyde transport via diffusion (extracellular to periplasm), no gene assigned.
- Phenethylamine [extracellular space] <=> Phenethylamine [periplasm]. Phenethylamine transport via diffusion (extracellular to periplasm), no gene assigned.
- L-Phenylalanine [extracellular space] <=> L-Phenylalanine [periplasm]. L-phenylalanine transport via diffusion (extracellular to periplasm), no gene assigned.
- Propionate (n-C3:0) [extracellular space] <=> Propionate (n-C3:0) [periplasm]. Propionate transport via diffusion, no gene assigned.
- L-Proline [extracellular space] <=> L-Proline [periplasm]. L-proline transport via diffusion (extracellular to periplasm), no gene assigned.
- Putrescine [extracellular space] <=> Putrescine [periplasm]. Putrescine transport via diffusion (extracellular to periplasm), no gene assigned.
- Raffinose [extracellular space] <=> Raffinose [periplasm]. Raffinose transport transport via diffusion extracellular to periplasm, no gene assigned.
- D-Ribose [extracellular space] <=> D-Ribose [periplasm]. Ribose transport via diffusion (extracellular to periplasm), no gene assigned.
- Selenate [extracellular space] <=> Selenate [periplasm]. Selenate transport via diffusion (extracellular to periplasm), no gene assigned.
- L-Serine [extracellular space] <=> L-Serine [periplasm]. L-serine transport via diffusion (extracellular to periplasm), no gene assigned.
- Shikimate [extracellular space] <=> Shikimate [periplasm]. Shikimate transport via diffusion (extracellular to periplasm), no gene assigned.
- Selenite [extracellular space] <=> Selenite [periplasm]. Selenite transport via diffusion (extracellular to periplasm), no gene assigned.
- Sulfite [extracellular space] <=> Sulfite [periplasm]. Sulfite transport via diffusion (extracellular to periplasm), no gene assigned.
- Sulfate [extracellular space] <=> Sulfate [periplasm]. Sulfate transport via diffusion (extracellular to periplasm), no gene assigned.
- Sucrose [extracellular space] <=> Sucrose [periplasm]. Sucrose transport transport via diffusion (extracellular to periplasm), no gene assigned.
- Sucrose [periplasm] => Sucrose [cytosol]. Sucrose transport via permease, encoded by k141_75_72.
- Tetrathionate [extracellular space] <=> Tetrathionate [periplasm]. Tetrathionate transport via diffusion extracellular to periplasm, no gene assigned.
- Trehalose [extracellular space] <=> Trehalose [periplasm]. Trehalose transport via diffusion (extracellular to periplasm), no gene assigned.
- L-Tryptophan [extracellular space] <=> L-Tryptophan [periplasm]. L-tryptophan transport via diffusion (extracellular to periplasm), no gene assigned.
- L-Tyrosine [extracellular space] <=> L-Tyrosine [periplasm]. L-tyrosine transport via diffusion (extracellular to periplasm), no gene assigned.
- Urate [extracellular space] <=> Urate [periplasm]. Uric acid transport, no gene assigned.
- Uracil [extracellular space] <=> Uracil [periplasm]. Uracil transport via diffusion (extracellular to periplasm), no gene assigned.
- Xanthine [extracellular space] <=> Xanthine [periplasm]. Xanthine transport via diffusion (extracellular to periplasm), no gene assigned.
- D-Xylose [extracellular space] <=> D-Xylose [periplasm]. D-xylose transport via diffusion (extracellular to periplasm), no gene assigned.